# Carotenoid biosynthesis - Acidovorax sp. JMULE5
KEGG pathway aciv00906
Organism: Acidovorax sp. JMULE5 (Prokaryotes > Bacteria > Betaproteobacteria > Acidovorax)
Genes are placed on KEGG's reference pathway by orthology. The organism may not use every step.
Only part of this genome's gene assignments is listed here.
Class: Metabolism > Metabolism of terpenoids and polyketides

Reactions:
Geranylgeranyl diphosphate => Prephytoene diphosphate. 2 Geranylgeranyl diphosphate <=> Diphosphate + Prephytoene diphosphate (R02065, EC 2.5.1.32). Catalysed by 15-cis-phytoene synthase: hpnD (EXV95_00970).
Prephytoene diphosphate => 15-cis-Phytoene. Prephytoene diphosphate <=> Diphosphate + 15-cis-Phytoene (R04218, EC 2.5.1.32). Catalysed by 15-cis-phytoene synthase: hpnD.
Prephytoene diphosphate => 15-cis-Phytoene. Prephytoene diphosphate <=> all-trans-Phytoene + Diphosphate (R07270, EC 2.5.1.32). Catalysed by 15-cis-phytoene synthase: hpnD.
